A KEGG organism pathway
Organism: Alkalimarinus sediminis (Prokaryotes > Bacteria > other Gammaproteobacteria > Alkalimarinus)
The steps and any description are KEGG's general ones. This genome's genes are matched to them by orthology.

[Reaction sequence 1]
(1) Acetyl-CoA + Oxaloacetate <=> Citrate. Citrate + CoA <=> Acetyl-CoA + H2O + Oxaloacetate (R00351, EC 2.3.3.1, 2.3.3.5). Catalysed by citrate synthase: gltA (NNL22_04890); 2-methylcitrate synthase: prpC (NNL22_09805).
(2) Citrate => Isocitrate. Citrate <=> cis-Aconitate + H2O (R01325, EC 4.2.1.3). Catalysed by aconitate hydratase 2 / 2-methylisocitrate dehydratase: acnB (NNL22_07705). Then: Isocitrate <=> cis-Aconitate + H2O (R01900, EC 4.2.1.3). Catalysed by aconitate hydratase 2 / 2-methylisocitrate dehydratase: acnB. Alternatively: Citrate <=> Isocitrate (R01324, EC 4.2.1.3). Catalysed by aconitate hydratase 2 / 2-methylisocitrate dehydratase: acnB.
(3) Isocitrate => 2-Oxoglutarate. Isocitrate + NADP+ <=> Oxalosuccinate + NADPH + H+ (R01899, EC 1.1.1.42). Catalysed by isocitrate dehydrogenase: NNL22_12060. Then: Oxalosuccinate <=> 2-Oxoglutarate + CO2 (R00268, EC 1.1.1.42). Catalysed by isocitrate dehydrogenase: NNL22_12060. Alternatively: Isocitrate + NADP+ <=> 2-Oxoglutarate + CO2 + NADPH + H+ (R00267, EC 1.1.1.42). Catalysed by isocitrate dehydrogenase: NNL22_12060.
(4) 2-Oxoglutarate + Enzyme N6-(lipoyl)lysine => [Dihydrolipoyllysine-residue succinyltransferase] S-succinyldihydrolipoyllysine. 2-Oxoglutarate + Thiamin diphosphate <=> 3-Carboxy-1-hydroxypropyl-ThPP + CO2 (R00621, EC 1.2.4.2). Catalysed by 2-oxoglutarate dehydrogenase E1 component: NNL22_04915. Then: 3-Carboxy-1-hydroxypropyl-ThPP + Enzyme N6-(lipoyl)lysine <=> [Dihydrolipoyllysine-residue succinyltransferase] S-succinyldihydrolipoyllysine + Thiamin diphosphate (R03316, EC 1.2.4.2). Catalysed by 2-oxoglutarate dehydrogenase E1 component: NNL22_04915. Alternatively: 2-Oxoglutarate + Enzyme N6-(lipoyl)lysine <=> [Dihydrolipoyllysine-residue succinyltransferase] S-succinyldihydrolipoyllysine + CO2 (R01700, EC 1.2.4.2). Catalysed by 2-oxoglutarate dehydrogenase E1 component: NNL22_04915.
(5) [Dihydrolipoyllysine-residue succinyltransferase] S-succinyldihydrolipoyllysine => Succinyl-CoA + Enzyme N6-(dihydrolipoyl)lysine. Succinyl-CoA + Enzyme N6-(dihydrolipoyl)lysine <=> CoA + [Dihydrolipoyllysine-residue succinyltransferase] S-succinyldihydrolipoyllysine (R02570, EC 2.3.1.61). Catalysed by 2-oxoglutarate dehydrogenase E2 component (dihydrolipoamide succinyltransferase): odhB (NNL22_04920).
(6) Enzyme N6-(dihydrolipoyl)lysine => Enzyme N6-(lipoyl)lysine. Enzyme N6-(dihydrolipoyl)lysine + NAD+ <=> Enzyme N6-(lipoyl)lysine + NADH + H+ (R07618, EC 1.8.1.4). Catalysed by dihydrolipoyl dehydrogenase: lpdA (NNL22_04925), NNL22_15315.
(7) Succinyl-CoA <=> Succinate. ATP + Succinate + CoA <=> ADP + Orthophosphate + Succinyl-CoA (R00405, EC 6.2.1.5). Catalysed by succinyl-CoA synthetase alpha subunit: sucD (NNL22_04935); succinyl-CoA synthetase beta subunit: sucC (NNL22_04930).
(8) Succinate <=> Fumarate. Quinone + Succinate <=> Hydroquinone + Fumarate (R02164, EC 1.3.5.1). Catalysed by succinate dehydrogenase flavoprotein subunit: sdhA (NNL22_04905); succinate dehydrogenase iron-sulfur subunit: NNL22_04910; succinate dehydrogenase cytochrome b subunit: sdhC (NNL22_04895); succinate dehydrogenase membrane anchor subunit: sdhD (NNL22_04900).
(9) Fumarate <=> (S)-Malate. (S)-Malate <=> Fumarate + H2O (R01082, EC 4.2.1.2). Catalysed by fumarate hydratase, class I: NNL22_08875.
(10) (S)-Malate => Oxaloacetate. (S)-Malate + Quinone <=> Oxaloacetate + Hydroquinone (R00361, EC 1.1.5.4). Catalysed by malate dehydrogenase (quinone): mqo (NNL22_00630).

[Reaction sequence 2]
(1) Oxaloacetate + Propanoyl-CoA <=> 2-Methylcitrate. 2-Methylcitrate + CoA <=> Propanoyl-CoA + Oxaloacetate + H2O (R00931, EC 2.3.3.5). Catalysed by 2-methylcitrate synthase: prpC.
(2) 2-Methylcitrate => 2-Methyl-trans-aconitate. 2-Methylcitrate <=> 2-Methyl-trans-aconitate + H2O (R11263, EC 4.2.1.117). Catalysed by 2-methylcitrate dehydratase (2-methyl-trans-aconitate forming): acnD (NNL22_09800).
(3) 2-Methyl-trans-aconitate <=> (Z)-But-2-ene-1,2,3-tricarboxylate (R11264, EC 5.3.3.-). Catalysed by 2-methylaconitate isomerase: prpF (NNL22_09795).
(4) (Z)-But-2-ene-1,2,3-tricarboxylate <=> (2S,3R)-3-Hydroxybutane-1,2,3-tricarboxylate. (2S,3R)-3-Hydroxybutane-1,2,3-tricarboxylate <=> (Z)-But-2-ene-1,2,3-tricarboxylate + H2O (R04425, EC 4.2.1.99). Catalysed by aconitate hydratase 2 / 2-methylisocitrate dehydratase: acnB.
(5) (2S,3R)-3-Hydroxybutane-1,2,3-tricarboxylate <=> Succinate. (2S,3R)-3-Hydroxybutane-1,2,3-tricarboxylate <=> Pyruvate + Succinate (R00409, EC 4.1.3.30). Catalysed by isocitrate/methylisocitrate lyase: NNL22_08285; methylisocitrate lyase: prpB (NNL22_09810).
(6) Succinate <=> Fumarate. Reaction R02164 (sdhA, NNL22_04910, sdhC, sdhD), as in step 8 of reaction sequence 1.
(7) Fumarate <=> (S)-Malate. Reaction R01082 (NNL22_08875), as in step 9 of reaction sequence 1.
(8) (S)-Malate => Oxaloacetate. Reaction R00361 (mqo), as in step 10 of reaction sequence 1.

[Reaction sequence 3]
(1) D-Fructose 6-phosphate + D-Glyceraldehyde 3-phosphate <=> D-Erythrose 4-phosphate + D-Xylulose 5-phosphate (R01067, EC 2.2.1.1). Catalysed by transketolase: tkt (NNL22_11680).
(2) D-Erythrose 4-phosphate + D-Fructose 6-phosphate <=> Sedoheptulose 7-phosphate + D-Glyceraldehyde 3-phosphate. Sedoheptulose 7-phosphate + D-Glyceraldehyde 3-phosphate <=> D-Erythrose 4-phosphate + D-Fructose 6-phosphate (R08575, EC 2.2.1.2). Catalysed by transaldolase: tal (NNL22_08000).
(3) Sedoheptulose 7-phosphate + D-Glyceraldehyde 3-phosphate <=> D-Ribose 5-phosphate + D-Xylulose 5-phosphate (R01641, EC 2.2.1.1). Catalysed by transketolase: tkt.
(4) D-Xylulose 5-phosphate <=> D-Ribulose 5-phosphate. D-Ribulose 5-phosphate <=> D-Xylulose 5-phosphate (R01529, EC 5.1.3.1). Catalysed by ribulose-phosphate 3-epimerase: rpe (NNL22_15460).
(5) D-Ribulose 5-phosphate <=> D-Ribose 5-phosphate. D-Ribose 5-phosphate <=> D-Ribulose 5-phosphate (R01056, EC 5.3.1.6). Catalysed by ribose 5-phosphate isomerase A: rpiA (NNL22_15155).

[Reaction sequence 4]
(1) beta-D-Glucose 6-phosphate => D-Glucono-1,5-lactone 6-phosphate. beta-D-Glucose 6-phosphate + NADP+ <=> D-Glucono-1,5-lactone 6-phosphate + NADPH + H+ (R02736, EC 1.1.1.363, 1.1.1.49). Catalysed by glucose-6-phosphate 1-dehydrogenase: zwf (NNL22_06970).
(2) D-Glucono-1,5-lactone 6-phosphate => 6-Phospho-D-gluconate. D-Glucono-1,5-lactone 6-phosphate + H2O <=> 6-Phospho-D-gluconate (R02035, EC 3.1.1.31). Catalysed by 6-phosphogluconolactonase: pgl (NNL22_06965).
(3) 6-Phospho-D-gluconate => 2-Dehydro-3-deoxy-6-phospho-D-gluconate. 6-Phospho-D-gluconate <=> 2-Dehydro-3-deoxy-6-phospho-D-gluconate + H2O (R02036, EC 4.2.1.12). Catalysed by phosphogluconate dehydratase: edd (NNL22_06960).
(4) 2-Dehydro-3-deoxy-6-phospho-D-gluconate <=> D-Glyceraldehyde 3-phosphate + Pyruvate (R05605, EC 4.1.2.14). Catalysed by 2-dehydro-3-deoxyphosphogluconate aldolase / (4S)-4-hydroxy-2-oxoglutarate aldolase: eda (NNL22_06955).

[Reaction sequence 5]
(1) Glycine + Lipoylprotein <=> [Protein]-S8-aminomethyldihydrolipoyllysine + CO2 (R03425, EC 1.4.4.2). Catalysed by glycine cleavage system P protein (glycine dehydrogenase) subunit 1: gcvPA (NNL22_13550); glycine cleavage system P protein (glycine dehydrogenase) subunit 2: gcvPB (NNL22_13545).
(2) [Protein]-S8-aminomethyldihydrolipoyllysine + Tetrahydrofolate <=> Dihydrolipoylprotein + 5,10-Methylenetetrahydrofolate + Ammonia (R04125, EC 2.1.2.10). Catalysed by glycine cleavage system T protein (aminomethyltransferase): gcvT (NNL22_13560).
(3) Dihydrolipoylprotein => Lipoylprotein. Dihydrolipoylprotein + NAD+ <=> Lipoylprotein + NADH + H+ (R03815, EC 1.8.1.4). Catalysed by dihydrolipoyl dehydrogenase: lpdA, NNL22_15315.
(4) From the substrate of step 2: Glycine + Tetrahydrofolate => Ammonia + 5,10-Methylenetetrahydrofolate. Glycine + Tetrahydrofolate + NAD+ <=> 5,10-Methylenetetrahydrofolate + Ammonia + CO2 + NADH + H+ (R01221, EC 1.4.1.27). Catalysed by glycine cleavage system P protein (glycine dehydrogenase) subunit 1: gcvPA; glycine cleavage system P protein (glycine dehydrogenase) subunit 2: gcvPB; dihydrolipoyl dehydrogenase: lpdA, NNL22_15315; glycine cleavage system T protein (aminomethyltransferase): gcvT; glycine cleavage system H protein: gcvH (NNL22_13555).

[Reaction sequence 6]
(1) 3-Phospho-D-glycerate => 3-Phosphonooxypyruvate. 3-Phospho-D-glycerate + NAD+ <=> 3-Phosphonooxypyruvate + NADH + H+ (R01513, EC 1.1.1.95). Catalysed by D-3-phosphoglycerate dehydrogenase / 2-oxoglutarate reductase: serA (NNL22_11590).
(2) 3-Phosphonooxypyruvate => O-Phospho-L-serine. O-Phospho-L-serine + 2-Oxoglutarate <=> 3-Phosphonooxypyruvate + L-Glutamate (R04173, EC 2.6.1.52). Catalysed by phosphoserine aminotransferase: NNL22_00910, serC (NNL22_08850).
(3) O-Phospho-L-serine => L-Serine. O-Phospho-L-serine + H2O <=> L-Serine + Orthophosphate (R00582, EC 3.1.3.3). Catalysed by phosphoserine phosphatase: serB (NNL22_13920); phosphoserine / homoserine phosphotransferase: thrH (NNL22_05445).

[Reaction sequence 7]
(1) Pyruvate + Thiamin diphosphate => 2-(alpha-Hydroxyethyl)thiamine diphosphate. Pyruvate + Thiamin diphosphate <=> 2-(alpha-Hydroxyethyl)thiamine diphosphate + CO2 (R00014, EC 1.2.4.1). Catalysed by pyruvate dehydrogenase E1 component: aceE (NNL22_14310).
(2) 2-(alpha-Hydroxyethyl)thiamine diphosphate + Enzyme N6-(lipoyl)lysine <=> [Dihydrolipoyllysine-residue acetyltransferase] S-acetyldihydrolipoyllysine + Thiamin diphosphate (R03270, EC 1.2.4.1). Catalysed by pyruvate dehydrogenase E1 component: aceE.
(3) [Dihydrolipoyllysine-residue acetyltransferase] S-acetyldihydrolipoyllysine => Acetyl-CoA + Enzyme N6-(dihydrolipoyl)lysine. Acetyl-CoA + Enzyme N6-(dihydrolipoyl)lysine <=> CoA + [Dihydrolipoyllysine-residue acetyltransferase] S-acetyldihydrolipoyllysine (R02569, EC 2.3.1.12). Catalysed by pyruvate dehydrogenase E2 component (dihydrolipoyllysine-residue acetyltransferase): aceF (NNL22_14305).
* Alternative to steps 1-3: Pyruvate => Acetyl-CoA. Pyruvate + CoA + NAD+ <=> Acetyl-CoA + CO2 + NADH + H+ (R00209, EC 1.2.1.104). Catalysed by pyruvate dehydrogenase E1 component: aceE; dihydrolipoyl dehydrogenase: lpdA, NNL22_15315; pyruvate dehydrogenase E2 component (dihydrolipoyllysine-residue acetyltransferase): aceF. Alternatively: 2 Reduced ferredoxin + Acetyl-CoA + CO2 + 2 H+ <=> 2 Oxidized ferredoxin + Pyruvate + CoA (R01196, EC 1.2.7.1). Catalysed by pyruvate-ferredoxin/flavodoxin oxidoreductase: nifJ (NNL22_06550). Alternatively: Pyruvate + CoA + Oxidized flavodoxin <=> Acetyl-CoA + CO2 + Reduced flavodoxin (R10866, EC 1.2.8.1). Catalysed by pyruvate-ferredoxin/flavodoxin oxidoreductase: nifJ.
(4) Enzyme N6-(dihydrolipoyl)lysine => Enzyme N6-(lipoyl)lysine. Reaction R07618 (lpdA, NNL22_15315), as in step 6 of reaction sequence 1.

[Reaction sequence 8]
(1) L-Serine => O-Acetyl-L-serine. L-Serine + Acetyl-CoA <=> O-Acetyl-L-serine + CoA (R00586, EC 2.3.1.30). Catalysed by serine O-acetyltransferase: cysE (NNL22_04725).
(2) O-Acetyl-L-serine + Hydrogen sulfide => L-Cysteine. O-Acetyl-L-serine + Hydrogen sulfide <=> L-Cysteine + Acetate (R00897, EC 2.5.1.47). Catalysed by cysteine synthase: cysK (NNL22_05310).

[Reaction sequence 9]
(1) Acetyl-CoA <=> Acetyl phosphate. Acetyl-CoA + Orthophosphate <=> CoA + Acetyl phosphate (R00230, EC 2.3.1.8). Catalysed by phosphate acetyltransferase: pta (NNL22_04785).
(2) Acetyl phosphate <=> Acetate. ATP + Acetate <=> ADP + Acetyl phosphate (R00315, EC 2.7.2.1). Catalysed by acetate kinase: NNL22_04790.

[Reaction sequence 10 (genes listed for only part of it)]
(1) CO2 + D-Ribulose 1,5-bisphosphate => 3-Phospho-D-glycerate. Reaction R00024. No gene is listed for this step.
(2) 3-Phospho-D-glycerate <=> 3-Phospho-D-glyceroyl phosphate. ATP + 3-Phospho-D-glycerate <=> ADP + 3-Phospho-D-glyceroyl phosphate (R01512, EC 2.7.2.3). Catalysed by phosphoglycerate kinase: NNL22_11670.
(3) 3-Phospho-D-glyceroyl phosphate <=> D-Glyceraldehyde 3-phosphate. D-Glyceraldehyde 3-phosphate + Orthophosphate + NAD+ <=> 3-Phospho-D-glyceroyl phosphate + NADH + H+ (R01061, EC 1.2.1.12). Catalysed by glyceraldehyde 3-phosphate dehydrogenase (phosphorylating): NNL22_08060.
(4) D-Glyceraldehyde 3-phosphate <=> Glycerone phosphate (R01015, EC 5.3.1.1). Catalysed by triosephosphate isomerase (TIM): tpiA (NNL22_14440).
(5) D-Glyceraldehyde 3-phosphate + Glycerone phosphate <=> D-Fructose 1,6-bisphosphate. D-Fructose 1,6-bisphosphate <=> Glycerone phosphate + D-Glyceraldehyde 3-phosphate (R01068, EC 4.1.2.13). Catalysed by fructose-bisphosphate aldolase, class I: NNL22_10925; fructose-bisphosphate aldolase, class II: fba (NNL22_11665).
(6) D-Fructose 1,6-bisphosphate => D-Fructose 6-phosphate. Reaction R00762. No gene is listed for this step.
(7) D-Fructose 6-phosphate + D-Glyceraldehyde 3-phosphate <=> D-Erythrose 4-phosphate + D-Xylulose 5-phosphate. Reaction R01067 (tkt), as in step 1 of reaction sequence 3.
(8) D-Erythrose 4-phosphate + Glycerone phosphate => Sedoheptulose 1,7-bisphosphate. Sedoheptulose 1,7-bisphosphate <=> Glycerone phosphate + D-Erythrose 4-phosphate (R01829, EC 4.1.2.13). Catalysed by fructose-bisphosphate aldolase, class I: NNL22_10925; fructose-bisphosphate aldolase, class II: fba.
(9) From the product of step 7: D-Erythrose 4-phosphate + D-Fructose 6-phosphate <=> Sedoheptulose 7-phosphate + D-Glyceraldehyde 3-phosphate. Reaction R08575 (tal), as in step 2 of reaction sequence 3.
(10) From the product of step 8: Sedoheptulose 1,7-bisphosphate => Sedoheptulose 7-phosphate. Reaction R01845. No gene is listed for this step.
(11) Sedoheptulose 7-phosphate + D-Glyceraldehyde 3-phosphate <=> D-Ribose 5-phosphate + D-Xylulose 5-phosphate. Reaction R01641 (tkt), as in step 3 of reaction sequence 3.
(12) D-Ribose 5-phosphate <=> D-Ribulose 5-phosphate. Reaction R01056 (rpiA), as in step 5 of reaction sequence 3.
(13) From the product of step 11: D-Xylulose 5-phosphate <=> D-Ribulose 5-phosphate. Reaction R01529 (rpe), as in step 4 of reaction sequence 3.
(14) D-Ribulose 5-phosphate => D-Ribulose 1,5-bisphosphate. ATP + D-Ribulose 5-phosphate <=> ADP + D-Ribulose 1,5-bisphosphate (R01523, EC 2.7.1.19). Catalysed by phosphoribulokinase: NNL22_13395.

[Reaction sequence 11 (genes listed for only part of it)]
(1) beta-D-Glucose 6-phosphate => D-Glucono-1,5-lactone 6-phosphate. Reaction R02736 (zwf), as in step 1 of reaction sequence 4. Alternatively: beta-D-Glucose 6-phosphate + NAD+ <=> D-Glucono-1,5-lactone 6-phosphate + NADH + H+ (R10907, EC 1.1.1.363). Catalysed by glucose-6-phosphate 1-dehydrogenase: zwf.
(2) D-Glucono-1,5-lactone 6-phosphate => 6-Phospho-D-gluconate. Reaction R02035 (pgl), as in step 2 of reaction sequence 4.
(3) 6-Phospho-D-gluconate => D-Ribulose 5-phosphate. Reaction R01528 or R10221. No gene is listed for this step.
(4) D-Ribulose 5-phosphate <=> D-Xylulose 5-phosphate. Reaction R01529 (rpe), as in step 4 of reaction sequence 3.
(5) From the product of step 3: D-Ribulose 5-phosphate <=> D-Ribose 5-phosphate. Reaction R01056 (rpiA), as in step 5 of reaction sequence 3.
(6) D-Ribose 5-phosphate + D-Xylulose 5-phosphate <=> Sedoheptulose 7-phosphate + D-Glyceraldehyde 3-phosphate. Reaction R01641 (tkt), as in step 3 of reaction sequence 3.
(7) Sedoheptulose 7-phosphate + D-Glyceraldehyde 3-phosphate <=> D-Erythrose 4-phosphate + D-Fructose 6-phosphate. Reaction R08575 (tal), as in step 2 of reaction sequence 3.
(8) D-Erythrose 4-phosphate + D-Xylulose 5-phosphate <=> D-Fructose 6-phosphate + D-Glyceraldehyde 3-phosphate. Reaction R01067 (tkt), as in step 1 of reaction sequence 3.
(9) D-Fructose 6-phosphate <=> alpha-D-Glucose 6-phosphate. alpha-D-Glucose 6-phosphate <=> D-Fructose 6-phosphate (R13199, EC 5.3.1.9). Catalysed by glucose-6-phosphate isomerase: pgi (NNL22_01725).
(10) alpha-D-Glucose 6-phosphate <=> beta-D-Glucose 6-phosphate (R02739, EC 5.3.1.9). Catalysed by glucose-6-phosphate isomerase: pgi.

[Reaction sequence 12 (genes listed for only part of it)]
(1) alpha-D-Glucose => alpha-D-Glucose 6-phosphate. Reaction R01786 or R02189 or R09085. No gene is listed for this step.
(2) alpha-D-Glucose 6-phosphate <=> D-Fructose 6-phosphate. Reaction R13199 (pgi), as in step 9 of reaction sequence 11.
(3) D-Fructose 6-phosphate => D-Fructose 1,6-bisphosphate. ATP + D-Fructose 6-phosphate <=> ADP + D-Fructose 1,6-bisphosphate (R00756, EC 2.7.1.11). Catalysed by ATP-dependent phosphofructokinase / diphosphate-dependent phosphofructokinase: NNL22_11895.
(4) D-Fructose 1,6-bisphosphate <=> Glycerone phosphate + D-Glyceraldehyde 3-phosphate. Reaction R01068 (NNL22_10925, fba), as in step 5 of reaction sequence 10.
(5) Glycerone phosphate <=> D-Glyceraldehyde 3-phosphate. Reaction R01015 (tpiA), as in step 4 of reaction sequence 10.
(6) D-Glyceraldehyde 3-phosphate <=> 3-Phospho-D-glyceroyl phosphate. Reaction R01061 (NNL22_08060), as in step 3 of reaction sequence 10.
(7) 3-Phospho-D-glyceroyl phosphate <=> 3-Phospho-D-glycerate. Reaction R01512 (NNL22_11670), as in step 2 of reaction sequence 10.
(8) 3-Phospho-D-glycerate <=> 2-Phospho-D-glycerate. 2-Phospho-D-glycerate <=> 3-Phospho-D-glycerate (R01518, EC 5.4.2.12). Catalysed by 2,3-bisphosphoglycerate-independent phosphoglycerate mutase: gpmM (NNL22_02420).
(9) 2-Phospho-D-glycerate <=> Phosphoenolpyruvate. 2-Phospho-D-glycerate <=> Phosphoenolpyruvate + H2O (R00658, EC 4.2.1.11). Catalysed by enolase 1/2/3: eno (NNL22_03245).
(10) Phosphoenolpyruvate => Pyruvate. Reaction R00200. No gene is listed for this step.

[Reaction sequence 13 (genes listed for only part of it)]
(1) Acetyl-CoA <=> Acetoacetyl-CoA. 2 Acetyl-CoA <=> CoA + Acetoacetyl-CoA (R00238, EC 2.3.1.9). Catalysed by acetyl-CoA C-acetyltransferase: NNL22_02445, NNL22_09025, NNL22_09770, NNL22_10470.
(2) Acetoacetyl-CoA <=> (R)-3-Hydroxybutanoyl-CoA. (R)-3-Hydroxybutanoyl-CoA + NADP+ <=> Acetoacetyl-CoA + NADPH + H+ (R01977, EC 1.1.1.36). Catalysed by acetoacetyl-CoA reductase: phbB (NNL22_08925).
(3) (R)-3-Hydroxybutanoyl-CoA <=> Crotonoyl-CoA. (R)-3-Hydroxybutanoyl-CoA <=> Crotonoyl-CoA + H2O (R03027, EC 4.2.1.55). Catalysed by 3-hydroxybutyryl-CoA dehydratase: NNL22_05370.
(4) Crotonoyl-CoA => (2S)-Ethylmalonyl-CoA. (2S)-Ethylmalonyl-CoA + NADP+ <=> Crotonoyl-CoA + CO2 + NADPH + H+ (R09291, EC 1.3.1.85). Catalysed by crotonyl-CoA carboxylase/reductase: ccrA (NNL22_07760).
(5) (2S)-Ethylmalonyl-CoA <=> (2R)-Ethylmalonyl-CoA (R09979, EC 5.1.99.1). Catalysed by methylmalonyl-CoA/ethylmalonyl-CoA epimerase: mce (NNL22_07765).
(6) (2R)-Ethylmalonyl-CoA <=> (2S)-Methylsuccinyl-CoA (R09292, EC 5.4.99.63). Catalysed by ethylmalonyl-CoA mutase: NNL22_07750.
(7) (2S)-Methylsuccinyl-CoA => 2-Methylfumaryl-CoA. (2S)-Methylsuccinyl-CoA + Electron-transferring flavoprotein <=> 2-Methylfumaryl-CoA + Reduced electron-transferring flavoprotein (R09293, EC 1.3.8.12). Catalysed by (2S)-methylsuccinyl-CoA dehydrogenase: NNL22_07745.
(8) 2-Methylfumaryl-CoA <=> L-erythro-3-Methylmalyl-CoA. Reaction R05076. No gene is listed for this step.
(9) L-erythro-3-Methylmalyl-CoA <=> Propanoyl-CoA + Glyoxylate. Reaction R00934. No gene is listed for this step.
(10) Glyoxylate <=> L-Malyl-CoA. Reaction R00473. No gene is listed for this step.
(11) L-Malyl-CoA => (S)-Malate. Reaction R10612. No gene is listed for this step.
(12) From the product of step 9: Propanoyl-CoA => (S)-Methylmalonyl-CoA. Reaction R01859. No gene is listed for this step.
(13) (S)-Methylmalonyl-CoA => (R)-Methylmalonyl-CoA. (R)-Methylmalonyl-CoA <=> (S)-Methylmalonyl-CoA (R02765, EC 5.1.99.1). Catalysed by methylmalonyl-CoA/ethylmalonyl-CoA epimerase: mce.
(14) (R)-Methylmalonyl-CoA => Succinyl-CoA. Reaction R00833. No gene is listed for this step.

[Reaction sequence 14 (genes listed for only part of it)]
(1) Acetyl-CoA <=> Pyruvate. Reaction R01196 (nifJ), as in the alternative to steps 1-3 of reaction sequence 7. Alternatively: Reaction R10866 (nifJ), as in the alternative to steps 1-3 of reaction sequence 7.
(2) Pyruvate => Phosphoenolpyruvate. ATP + Pyruvate + H2O <=> AMP + Phosphoenolpyruvate + Orthophosphate (R00199, EC 2.7.9.2). Catalysed by pyruvate, water dikinase: ppsA (NNL22_07905).
(3) Phosphoenolpyruvate => Oxaloacetate. Orthophosphate + Oxaloacetate <=> H2O + Phosphoenolpyruvate + CO2 (R00345, EC 4.1.1.31). Catalysed by phosphoenolpyruvate carboxylase: ppc (NNL22_02890).
(4) Oxaloacetate <=> (S)-Malate. Reaction R00342. No gene is listed for this step.
(5) (S)-Malate <=> Fumarate. Reaction R01082 (NNL22_08875), as in step 9 of reaction sequence 1.
(6) Fumarate <=> Succinate. Reaction R02164 (sdhA, NNL22_04910, sdhC, sdhD), as in step 8 of reaction sequence 1.
(7) Succinate <=> Succinyl-CoA. Reaction R00405 (sucD, sucC), as in step 7 of reaction sequence 1.
(8) Succinyl-CoA <=> 2-Oxoglutarate. Reaction R01197. No gene is listed for this step.
(9) 2-Oxoglutarate <=> Isocitrate. Reaction R00267 (NNL22_12060), as in step 3 of reaction sequence 1.
(10) Isocitrate => cis-Aconitate. Reaction R01900 (acnB), as in step 2 of reaction sequence 1.
(11) cis-Aconitate => Citrate. Reaction R01325 (acnB), as in step 2 of reaction sequence 1.
(12) Citrate => (3S)-Citryl-CoA. Reaction R01322. No gene is listed for this step.
(13) (3S)-Citryl-CoA => Oxaloacetate + Acetyl-CoA. Reaction R00354. No gene is listed for this step.

[Reaction sequence 15 (genes listed for only part of it)]
(1) Acetyl-CoA + Oxaloacetate <=> Citrate. Reaction R00351 (gltA, prpC), as in step 1 of reaction sequence 1.
(2) Citrate => cis-Aconitate. Reaction R01325 (acnB), as in step 2 of reaction sequence 1.
(3) cis-Aconitate => Isocitrate. Reaction R01900 (acnB), as in step 2 of reaction sequence 1.
(4) Isocitrate => Glyoxylate. Isocitrate <=> Succinate + Glyoxylate (R00479, EC 4.1.3.1). Catalysed by isocitrate/methylisocitrate lyase: NNL22_08285.
(5) Acetyl-CoA + Glyoxylate <=> (S)-Malate. (S)-Malate + CoA <=> Acetyl-CoA + H2O + Glyoxylate (R00472, EC 2.3.3.9). Catalysed by malate synthase: NNL22_05910.
(6) (S)-Malate <=> Oxaloacetate. Reaction R00342. No gene is listed for this step.

[Further reactions]
* Acetyl-CoA => Malonyl-CoA. ATP + Acetyl-CoA + HCO3- <=> ADP + Orthophosphate + Malonyl-CoA (R00742, EC 6.4.1.2). Catalysed by acetyl-CoA carboxylase, biotin carboxylase subunit: accC (NNL22_15275); acetyl-CoA carboxylase carboxyl transferase subunit alpha: accA (NNL22_03225); acetyl-CoA carboxylase carboxyl transferase subunit beta: accD (NNL22_05610); acetyl-CoA carboxylase biotin carboxyl carrier protein: accB (NNL22_15270).
* 3-Hydroxypropionyl-CoA => Propenoyl-CoA. 3-Hydroxypropionyl-CoA <=> Propenoyl-CoA + H2O (R03045, EC 4.2.1.17). Catalysed by 3-hydroxyacyl-CoA dehydrogenase / enoyl-CoA hydratase / 3-hydroxybutyryl-CoA epimerase: NNL22_09030; 3-hydroxyacyl-CoA dehydrogenase / enoyl-CoA hydratase / 3-hydroxybutyryl-CoA epimerase / enoyl-CoA isomerase: fadB (NNL22_04870).
* 2-Methylfumaryl-CoA <=> 3-Methylfumaryl-CoA (R09283, EC 5.4.1.3). Catalysed by 2-methylfumaryl-CoA isomerase: NNL22_07735.
* 3-Methylfumaryl-CoA => (3S)-Citramalyl-CoA. 3-Methylfumaryl-CoA + H2O <=> (3S)-Citramalyl-CoA (R09282, EC 4.2.1.153). Catalysed by 3-methylfumaryl-CoA hydratase: NNL22_07730.
* Crotonoyl-CoA <=> (S)-3-Hydroxybutanoyl-CoA. (S)-3-Hydroxybutanoyl-CoA <=> Crotonoyl-CoA + H2O (R03026, EC 4.2.1.17). Catalysed by 3-hydroxyacyl-CoA dehydrogenase / enoyl-CoA hydratase / 3-hydroxybutyryl-CoA epimerase: NNL22_09030; 3-hydroxyacyl-CoA dehydrogenase / enoyl-CoA hydratase / 3-hydroxybutyryl-CoA epimerase / enoyl-CoA isomerase: fadB.
* (S)-3-Hydroxybutanoyl-CoA <=> Acetoacetyl-CoA. (S)-3-Hydroxybutanoyl-CoA + NAD+ <=> Acetoacetyl-CoA + NADH + H+ (R01975, EC 1.1.1.35). Catalysed by 3-hydroxyacyl-CoA dehydrogenase / enoyl-CoA hydratase / 3-hydroxybutyryl-CoA epimerase: NNL22_09030; 3-hydroxyacyl-CoA dehydrogenase / enoyl-CoA hydratase / 3-hydroxybutyryl-CoA epimerase / enoyl-CoA isomerase: fadB; 3-hydroxyacyl-CoA dehydrogenase: NNL22_06655.
* Glycine => L-Serine. 5,10-Methylenetetrahydrofolate + Glycine + H2O <=> Tetrahydrofolate + L-Serine (R00945, EC 2.1.2.1). Catalysed by glycine hydroxymethyltransferase: NNL22_12885.
* Hydroxypyruvate => D-Glycerate. D-Glycerate + NAD+ <=> Hydroxypyruvate + NADH + H+ (R01388, EC 1.1.1.29). Catalysed by glycerate dehydrogenase: NNL22_11805.
* Acetate => Acetyl-CoA. ATP + Acetate + CoA <=> AMP + Diphosphate + Acetyl-CoA (R00235, EC 6.2.1.1). Catalysed by acetyl-CoA synthetase: acs (NNL22_02990).
* 10-Formyltetrahydrofolate => 5,10-Methenyltetrahydrofolate. 5,10-Methenyltetrahydrofolate + H2O <=> 10-Formyltetrahydrofolate + H+ (R01655, EC 3.5.4.9). Catalysed by methylenetetrahydrofolate dehydrogenase (NADP+) / methenyltetrahydrofolate cyclohydrolase: folD (NNL22_07675).
* 5,10-Methenyltetrahydrofolate => 5,10-Methylenetetrahydrofolate. 5,10-Methylenetetrahydrofolate + NADP+ <=> 5,10-Methenyltetrahydrofolate + NADPH (R01220, EC 1.5.1.5). Catalysed by methylenetetrahydrofolate dehydrogenase (NADP+) / methenyltetrahydrofolate cyclohydrolase: folD.
* 5,10-Methylenetetrahydrofolate => 5-Methyltetrahydrofolate. 5-Methyltetrahydrofolate + NAD+ <=> 5,10-Methylenetetrahydrofolate + NADH + H+ (R07168, EC 1.5.1.54). Catalysed by methylenetetrahydrofolate reductase (NADH): metF (NNL22_11760).
* 3-Oxopropanoate => Acetyl-CoA. 3-Oxopropanoate + CoA + NAD+ <=> Acetyl-CoA + CO2 + NADH + H+ (R00705, EC 1.2.1.18, 1.2.1.27). Catalysed by malonate-semialdehyde dehydrogenase (acetylating) / methylmalonate-semialdehyde dehydrogenase: NNL22_15880.
* 3-Oxopropanoate => Acetyl-CoA. 3-Oxopropanoate + CoA + NADP+ <=> Acetyl-CoA + CO2 + NADPH + H+ (R00706, EC 1.2.1.18). Catalysed by malonate-semialdehyde dehydrogenase (acetylating) / methylmalonate-semialdehyde dehydrogenase: NNL22_15880.
* Oxaloacetate => Phosphoenolpyruvate. ATP + Oxaloacetate <=> ADP + Phosphoenolpyruvate + CO2 (R00341, EC 4.1.1.49). Catalysed by phosphoenolpyruvate carboxykinase (ATP): NNL22_16345.
* (S)-Malate <=> Pyruvate + CO2. (S)-Malate + NADP+ <=> Pyruvate + CO2 + NADPH + H+ (R00216, EC 1.1.1.40). Catalysed by malate dehydrogenase (oxaloacetate-decarboxylating)(NADP+): NNL22_13465.
* D-Ribose 5-phosphate <=> 5-Phospho-alpha-D-ribose 1-diphosphate. ATP + D-Ribose 5-phosphate <=> AMP + 5-Phospho-alpha-D-ribose 1-diphosphate (R01049, EC 2.7.6.1). Catalysed by ribose-phosphate pyrophosphokinase: NNL22_10330, NNL22_14045.
* Crotonoyl-CoA => Butanoyl-CoA. Butanoyl-CoA + NAD+ <=> Crotonoyl-CoA + NADH + H+ (R01171, EC 1.3.1.44). Catalysed by enoyl-[acyl-carrier protein] reductase / trans-2-enoyl-CoA reductase (NAD+): NNL22_09940.
* 2-Oxoglutarate => Succinyl-CoA. 2-Oxoglutarate + CoA + NAD+ <=> Succinyl-CoA + CO2 + NADH + H+ (R08549, EC 1.2.1.105). Catalysed by 2-oxoglutarate dehydrogenase E1 component: NNL22_04915; dihydrolipoyl dehydrogenase: lpdA, NNL22_15315; 2-oxoglutarate dehydrogenase E2 component (dihydrolipoamide succinyltransferase): odhB.
* alpha-D-Glucose 6-phosphate <=> beta-D-Fructose 6-phosphate (R02740, EC 5.3.1.9). Catalysed by glucose-6-phosphate isomerase: pgi.
* L-Serine => Ammonia + Pyruvate. L-Serine <=> Pyruvate + Ammonia (R00220, EC 4.3.1.17, 4.3.1.19). Catalysed by L-serine dehydratase: NNL22_16705; threonine dehydratase: ilvA (NNL22_15125).
* Ammonia => Carbamoyl phosphate. ATP + Ammonia + HCO3- <=> ADP + Carbamoyl phosphate + H2O (R00150, EC 2.7.2.2). Catalysed by carbamate kinase: arcC (NNL22_18000).
* Formaldehyde => Formate. S-Formylglutathione + H2O <=> Formate + Glutathione (R00527, EC 3.1.2.12). Catalysed by S-formylglutathione hydrolase: fghA (NNL22_06925).
* Formaldehyde => Formate. S-(Hydroxymethyl)glutathione + NAD+ <=> S-Formylglutathione + NADH + H+ (R06983, EC 1.1.1.284). Catalysed by S-(hydroxymethyl)glutathione dehydrogenase / alcohol dehydrogenase: NNL22_06930.

The pathway described above: Carbon metabolism - Alkalimarinus sediminis
KEGG pathway asem01200
Class: Pathway map

Carbon metabolism is the most basic aspect of life. This map presents an overall view of central carbon metabolism, where the number of carbons is shown for each compound denoted by a circle, excluding a cofactor (CoA, CoM, THF, or THMPT) that is replaced by an asterisk. The map contains carbon utilization pathways of glycolysis (map00010), pentose phosphate pathway (map00030), and citrate cycle (map00020), and six known carbon fixation pathways (map00710 and map00720) as well as some pathways of methane metabolism (map00680). The six carbon fixation pathways are: (1) reductive pentose phosphate cycle (Calvin cycle) in plants and cyanobacteria that perform oxygenic photosynthesis, (2) reductive citrate cycle in photosynthetic green sulfur bacteria and some chemolithoautotrophs, (3) 3-hydroxypropionate bi-cycle in photosynthetic green nonsulfur bacteria, two variants of 4-hydroxybutyrate pathways in Crenarchaeota called (4) hydroxypropionate-hydroxybutyrate cycle and (5) dicarboxylate-hydroxybutyrate cycle, and (6) reductive acetyl-CoA pathway in methanogenic bacteria.

[Modules complete in this genome]
* Serine biosynthesis, glycerate-3P => serine (M00020)
* Cysteine biosynthesis, serine => cysteine (M00021)
* Citrate cycle, first carbon oxidation, oxaloacetate => 2-oxoglutarate (M00010)
* Citrate cycle, second carbon oxidation, 2-oxoglutarate => oxaloacetate (M00011)
* PRPP biosynthesis, ribose-5P => PRPP (M00005)
* Pentose phosphate pathway, non-oxidative phase, fructose-6P => ribose-5P (M00007)
* Entner-Doudoroff pathway, glucose-6P => glyceraldehyde-3P + pyruvate (M00008)
* Citrate cycle (TCA cycle, Krebs cycle) (M00009)
* Glycine cleavage system (M00621)
* Phosphate acetyltransferase-acetate kinase pathway, acetyl-CoA => acetate (M00579)
* Pyruvate oxidation, pyruvate => acetyl-CoA (M00307)
* Methylcitrate cycle (M00982)
